# Metabolic pathways - Brucella sp. JSBI001 (part 5 of 5)
KEGG pathway bruc01100
Organism: Brucella sp. JSBI001 (Prokaryotes > Bacteria > Alphaproteobacteria > Brucella)
Projected from a reference pathway through KEGG orthologs, so not all of it need apply to this organism.
Only part of this genome's gene assignments is listed here.

## Further reactions
- UDP-glucose <=> D-Glucose 1-phosphate. UDP-glucose + H2O <=> UMP + D-Glucose 1-phosphate (R00287, EC 3.6.1.9). Catalysed by nucleoside triphosphate diphosphatase: mazG.
- UDP-glucose <=> alpha,alpha'-Trehalose 6-phosphate. UDP-glucose + alpha-D-Glucose 6-phosphate <=> UDP + alpha,alpha'-Trehalose 6-phosphate (R02737, EC 2.4.1.15). Catalysed by trehalose 6-phosphate synthase: otsA (LJ361_03070).
- alpha,alpha'-Trehalose 6-phosphate <=> alpha,alpha-Trehalose. alpha,alpha'-Trehalose 6-phosphate + H2O <=> alpha,alpha-Trehalose + Orthophosphate (R02778, EC 3.1.3.12). Catalysed by trehalose 6-phosphate phosphatase: otsB (LJ361_03065).
- D-Glucuronolactone <=> D-Glucarate. D-Glucuronolactone + NAD+ + 2 H2O <=> D-Glucarate + NADH + H+ (R02957, EC 1.2.1.3). Catalysed by aldehyde dehydrogenase (NAD+): LJ361_09420, LJ361_10530.
- 3-Dehydro-L-gulonate <=> 3-Dehydro-L-gulonate 6-phosphate. 3-Dehydro-L-gulonate + ATP <=> 3-Dehydro-L-gulonate 6-phosphate + ADP (R07127, EC 2.7.1.53). Catalysed by L-xylulokinase: LJ361_09000.
- L-Xylulose <=> L-Xylulose 5-phosphate. ATP + L-Xylulose <=> ADP + L-Xylulose 5-phosphate (R01901, EC 2.7.1.53). Catalysed by L-xylulokinase: LJ361_09000.
- O-Succinyl-L-homoserine <=> L-Homocysteine. O-Succinyl-L-homoserine + Hydrogen sulfide <=> L-Homocysteine + Succinate (R01288, EC 2.5.1.-). Catalysed by O-succinylhomoserine sulfhydrylase: LJ361_01760.
- Indole-3-acetaldehyde <=> Indole-3-acetate. Indole-3-acetaldehyde + NAD+ + H2O <=> Indole-3-acetate + NADH + H+ (R02678, EC 1.2.1.3). Catalysed by aldehyde dehydrogenase (NAD+): LJ361_09420, LJ361_10530.
- (Indol-3-yl)acetamide <=> Indole-3-acetate. (Indol-3-yl)acetamide + H2O <=> Indole-3-acetate + Ammonia (R03096, EC 3.5.1.4). Catalysed by amidase: LJ361_12230.
- 3-Hydroxyanthranilate <=> Cinnavalininate. 2 3-Hydroxyanthranilate + 4 Oxygen <=> Cinnavalininate + 2 Superoxide + 2 Hydrogen peroxide + 2 H+ (R02670, EC 1.11.1.6). Catalysed by catalase: katA (LJ361_08285).
- Nicotinate D-ribonucleotide <=> Nicotinate. Nicotinate D-ribonucleotide + Diphosphate + ADP + Orthophosphate <=> Nicotinate + 5-Phospho-alpha-D-ribose 1-diphosphate + ATP + H2O + H+ (R01724, EC 6.3.4.21). Catalysed by nicotinate phosphoribosyltransferase: pncB (LJ361_00650).
- Nicotinate <=> Nicotinamide. Nicotinamide + H2O <=> Nicotinate + Ammonia (R01268, EC 3.5.1.19). Catalysed by nicotinamidase/pyrazinamidase: pncA (LJ361_17765).
- Nicotinate D-ribonucleotide <=> Deamino-NAD+. Deamino-NAD+ + H2O <=> AMP + Nicotinate D-ribonucleotide (R03004, EC 3.6.1.22, 3.6.1.9). Catalysed by NAD+ diphosphatase: nudC (LJ361_00080); nucleoside triphosphate diphosphatase: mazG.
- Nicotinate D-ribonucleotide <=> Nicotinate D-ribonucleoside. Nicotinate D-ribonucleotide + H2O <=> Nicotinate D-ribonucleoside + Orthophosphate (R03346, EC 3.1.3.5). Catalysed by 5'/3'-nucleotidase: surE.
- dGDP <=> dGTP. dGTP + Pyruvate <=> dGDP + Phosphoenolpyruvate (R01858, EC 2.7.1.40). Catalysed by pyruvate kinase: pyk.
- dGDP <=> dGMP. ATP + dGMP <=> ADP + dGDP (R02090, EC 2.7.4.8). Catalysed by guanylate kinase: gmk.
- dCDP <=> dCMP. ATP + dCMP <=> ADP + dCDP (R01665, EC 2.7.4.25). Catalysed by CMP/dCMP kinase: cmk.
- L-Alanine <=> Pyruvate. L-Alanine + NAD+ + H2O <=> Pyruvate + Ammonia + NADH + H+ (R00396, EC 1.4.1.1). Catalysed by alanine dehydrogenase: ald (LJ361_12685).
- L-Alanine <=> D-Alanine (R00401, EC 5.1.1.1). Catalysed by alanine racemase: alr (LJ361_19040).
- Formate <=> CO2. Formate + NAD+ <=> H+ + CO2 + NADH (R00519, EC 1.17.1.9). Catalysed by formate dehydrogenase major subunit: fdnG (LJ361_09275); formate dehydrogenase iron-sulfur subunit: fdxH (LJ361_09270); formate dehydrogenase subunit gamma: LJ361_09265.
- 4-Guanidinobutanamide <=> 4-Guanidinobutanoate. 4-Guanidinobutanamide + H2O <=> 4-Guanidinobutanoate + Ammonia (R03180, EC 3.5.1.4). Catalysed by amidase: LJ361_12230.
- Indole <=> L-Tryptophan. L-Serine + Indole <=> L-Tryptophan + H2O (R00674, EC 4.2.1.20). Catalysed by tryptophan synthase alpha chain: trpA.
- Pyridoxal phosphate <=> Pyridoxamine phosphate. Pyridoxamine phosphate + H2O + Oxygen <=> Pyridoxal phosphate + Ammonia + Hydrogen peroxide (R00277, EC 1.4.3.5). Catalysed by pyridoxamine 5'-phosphate oxidase: pdxH.
- Pyridoxamine phosphate <=> Pyridoxamine. ATP + Pyridoxamine <=> ADP + Pyridoxamine phosphate (R02493, EC 2.7.1.35). Catalysed by pyridoxine kinase: pdxY.
- D-Glucono-1,5-lactone <=> beta-D-Glucose. beta-D-Glucose + NAD+ <=> D-Glucono-1,5-lactone + NADH + H+ (R01520, EC 1.1.1.47). Catalysed by glucose 1-dehydrogenase: LJ361_20755.
- D-Glucono-1,5-lactone <=> beta-D-Glucose. beta-D-Glucose + NADP+ <=> D-Glucono-1,5-lactone + NADPH + H+ (R01521, EC 1.1.1.47). Catalysed by glucose 1-dehydrogenase: LJ361_20755.
- O-Phospho-L-serine <=> L-Cysteine. O-Phospho-L-serine + Hydrogen sulfide <=> L-Cysteine + Orthophosphate (R07274, EC 2.5.1.47). Catalysed by cysteine synthase: cysK.
- Thiamine <=> 5-(2-Hydroxyethyl)-4-methylthiazole + 4-Amino-5-hydroxymethyl-2-methylpyrimidine. Thiamine + H2O <=> 4-Amino-5-hydroxymethyl-2-methylpyrimidine + 5-(2-Hydroxyethyl)-4-methylthiazole + H+ (R02133, EC 3.5.99.2). Catalysed by thiaminase (transcriptional activator TenA): tenA (LJ361_01120).
- 4-Amino-5-aminomethyl-2-methylpyrimidine <=> 4-Amino-5-hydroxymethyl-2-methylpyrimidine. 4-Amino-5-aminomethyl-2-methylpyrimidine + H2O <=> 4-Amino-5-hydroxymethyl-2-methylpyrimidine + Ammonia (R09993, EC 3.5.99.2). Catalysed by thiaminase (transcriptional activator TenA): tenA.
- dTTP <=> dTMP. dTTP + H2O <=> dTMP + Diphosphate (R11323, EC 3.6.1.9, 3.6.1.-). Catalysed by nucleoside triphosphate diphosphatase: mazG; nucleoside triphosphate pyrophosphatase: LJ361_22295.
- Thymidine <=> dTMP. dTMP + H2O <=> Thymidine + Orthophosphate (R01569, EC 3.1.3.5). Catalysed by 5'/3'-nucleotidase: surE.
- 7,8-Diaminononanoate <=> 8-Amino-7-(carboxyamino)nonanoate. 7,8-Diaminononanoate + CO2 <=> 8-Amino-7-(carboxyamino)nonanoate (R12933, EC 6.3.3.3). Catalysed by dethiobiotin synthetase: bioD.
- Urea <=> HCO3-. Urea + 2 H2O <=> HCO3- + 2 Ammonia (R13420, EC 3.5.1.5). Catalysed by urease subunit alpha: ureC (LJ361_01410), ureC (LJ361_04430).
- Reduced FMN <=> Dimethylbenzimidazole. Reduced FMN + Oxygen <=> Dimethylbenzimidazole + D-Erythrose 4-phosphate + H2O (R09083, EC 1.13.11.79). Catalysed by 5,6-dimethylbenzimidazole synthase: bluB (LJ361_19725).
- Formaldehyde <=> Formate. Formaldehyde + NAD+ + H2O <=> Formate + NADH + H+ (R00604, EC 1.2.1.46). Catalysed by glutathione-independent formaldehyde dehydrogenase: fdhA (LJ361_06930).
- S-(Hydroxymethyl)glutathione <=> S-Formylglutathione. S-(Hydroxymethyl)glutathione + NAD+ <=> S-Formylglutathione + NADH + H+ (R06983, EC 1.1.1.284). Catalysed by S-(hydroxymethyl)glutathione dehydrogenase / alcohol dehydrogenase: LJ361_00745.
- S-Formylglutathione <=> Formate. S-Formylglutathione + H2O <=> Formate + Glutathione (R00527, EC 3.1.2.12). Catalysed by S-formylglutathione hydrolase: fghA (LJ361_00730).
- Molybdoenzyme molybdenum cofactor <=> Guanylyl molybdenum cofactor. Molybdoenzyme molybdenum cofactor + GTP <=> Guanylyl molybdenum cofactor + Diphosphate (R11581, EC 2.7.7.77). Catalysed by molybdenum cofactor guanylyltransferase: LJ361_05740.
- Propanoate <=> Propanoyl phosphate. ATP + Propanoate <=> ADP + Propanoyl phosphate (R01353, EC 2.7.2.1). Catalysed by acetate kinase: LJ361_10475.
- Glycerone <=> Glycerone phosphate. Phosphoenolpyruvate + Glycerone <=> Pyruvate + Glycerone phosphate (R01012, EC 2.7.1.121). Catalysed by phosphoenolpyruvate---glycerone phosphotransferase subunit DhaK: LJ361_11640, LJ361_13145.
- 4-Aminobutyraldehyde <=> 4-Aminobutanoate. 4-Aminobutyraldehyde + NADP+ + H2O <=> 4-Aminobutanoate + NADPH + H+ (R01986, EC 1.2.1.3). Catalysed by aldehyde dehydrogenase (NAD+): LJ361_09420, LJ361_10530.
- 4-Aminobutyraldehyde <=> 4-Aminobutanoate. 4-Aminobutyraldehyde + NAD+ + H2O <=> 4-Aminobutanoate + NADH + H+ (R02549, EC 1.2.1.3). Catalysed by aldehyde dehydrogenase (NAD+): LJ361_09420, LJ361_10530.
- Carboxyspermidine <=> Spermidine. Carboxyspermidine <=> Spermidine + CO2 (R09081, EC 4.1.1.96). Catalysed by carboxynorspermidine decarboxylase: nspC.
- 3,4-Dihydroxymandelaldehyde <=> 3,4-Dihydroxyphenylethyleneglycol. 3,4-Dihydroxyphenylethyleneglycol + NAD+ <=> 3,4-Dihydroxymandelaldehyde + NADH + H+ (R04880, EC 1.1.1.1). Catalysed by alcohol dehydrogenase: LJ361_14090; S-(hydroxymethyl)glutathione dehydrogenase / alcohol dehydrogenase: LJ361_00745; alcohol dehydrogenase, propanol-preferring: adhP.
- L-Glutamate 5-semialdehyde <=> L-Glutamate. L-Glutamate 5-semialdehyde + NAD+ + H2O <=> L-Glutamate + NADH + H+ (R00245, EC 1.2.1.88). Catalysed by RHH-type transcriptional regulator, proline utilization regulon repressor / proline dehydrogenase / delta 1-pyrroline-5-carboxylate dehydrogenase: putA.
- 3'-Phosphoadenylyl sulfate <=> Adenylyl sulfate. 3'-Phosphoadenylyl sulfate + H2O <=> Adenylyl sulfate + Orthophosphate (R00508, EC 3.1.3.7). Catalysed by 3'(2'), 5'-bisphosphate nucleotidase: cysQ (LJ361_01035).
- Galactitol <=> D-Tagatose. Galactitol + NAD+ <=> D-Tagatose + NADH + H+ (R02928, EC 1.1.1.16). Catalysed by galactitol 2-dehydrogenase / sorbitol dehydrogenase: LJ361_14255.
- sn-Glycerol 3-phosphate <=> 1-Acyl-sn-glycerol 3-phosphate. Acyl phosphate + sn-Glycerol 3-phosphate <=> 1-Acyl-sn-glycerol 3-phosphate + Orthophosphate (R12241, EC 2.3.1.275). Catalysed by acyl phosphate:glycerol-3-phosphate acyltransferase: plsY (LJ361_15120).
- N-Acetyl-D-glucosamine 6-phosphate <=> D-Glucosamine 6-phosphate. N-Acetyl-D-glucosamine 6-phosphate + H2O <=> D-Glucosamine 6-phosphate + Acetate (R02059, EC 3.5.1.25). Catalysed by N-acetylglucosamine-6-phosphate deacetylase: nagA (LJ361_18985).
- N-Acetyl-D-glucosamine 6-phosphate <=> N-Acetylmuramic acid 6-phosphate. (R)-Lactate + N-Acetyl-D-glucosamine 6-phosphate <=> N-Acetylmuramic acid 6-phosphate + H2O (R08555, EC 4.2.1.126). Catalysed by N-acetylmuramic acid 6-phosphate etherase: murQ (LJ361_07925).
- CDP-diacylglycerol <=> Phosphatidylglycerophosphate. CDP-diacylglycerol + sn-Glycerol 3-phosphate <=> CMP + Phosphatidylglycerophosphate (R01801, EC 2.7.8.5). Catalysed by CDP-diacylglycerol---glycerol-3-phosphate 3-phosphatidyltransferase: pgsA (LJ361_03695).
- Cardiolipin <=> Phosphatidylglycerol. 2 Phosphatidylglycerol <=> Cardiolipin + Glycerol (R07390, EC 2.7.8.-). Catalysed by cardiolipin synthase A/B: cls (LJ361_19750).
- D-Glucose 6-phosphate <=> D-Fructose 6-phosphate (R00771, EC 5.3.1.9). Catalysed by glucose-6-phosphate isomerase: pgi.
- Glutathione <=> Cys-Gly. Glutathione + H2O <=> Cys-Gly + L-Glutamate (R00494, EC 3.4.19.13). Catalysed by gamma-glutamyltranspeptidase / glutathione hydrolase: ggt (LJ361_11445).
- Cys-Gly <=> Glycine + L-Cysteine. Cys-Gly + H2O <=> L-Cysteine + Glycine (R00899, EC 3.4.11.2). Catalysed by aminopeptidase N: pepN (LJ361_03325).
- Glutathione <=> (5-L-Glutamyl)-L-amino acid. Glutathione + L-Amino acid <=> Cys-Gly + (5-L-Glutamyl)-L-amino acid (R01262, EC 2.3.2.2). Catalysed by gamma-glutamyltranspeptidase / glutathione hydrolase: ggt.
- R-S-Glutathione <=> R-S-Cysteinylglycine. R-S-Glutathione + H2O <=> R-S-Cysteinylglycine + L-Glutamate (R03916, EC 2.3.2.2). Catalysed by gamma-glutamyltranspeptidase / glutathione hydrolase: ggt.
- R-S-Cysteinylglycine <=> S-Substituted L-cysteine. R-S-Cysteinylglycine + H2O <=> S-Substituted L-cysteine + Glycine (R04951, EC 3.4.11.2). Catalysed by aminopeptidase N: pepN.
- Glutathione disulfide <=> Glutathione. 2 Glutathione + NADP+ <=> Glutathione disulfide + NADPH + H+ (R00115, EC 1.8.1.7). Catalysed by glutathione reductase (NADPH): gor (LJ361_15925).
- Glutathione disulfide <=> Glutathione. 2 Glutathione + ROOH <=> Glutathione disulfide + H2O + ROH (R12578, EC 1.11.1.27). Catalysed by glutaredoxin/glutathione-dependent peroxiredoxin: LJ361_02730.
- Peptide <=> L-Proline. Peptide + H2O <=> L-Proline + Peptide (R00135, EC 3.4.11.5). Catalysed by proline iminopeptidase: pip (LJ361_01805), pip (LJ361_08125).
- L-Asparagine <=> L-Aspartate. L-Asparagine + H2O <=> L-Aspartate + Ammonia (R00485, EC 3.5.1.1). Catalysed by L-asparaginase: LJ361_07200; L-asparaginase / beta-aspartyl-peptidase: LJ361_08130, LJ361_12865.
- ITP <=> IMP. ITP + H2O <=> IMP + Diphosphate (R00720, EC 3.6.1.66). Catalysed by XTP/dITP diphosphohydrolase: rdgB; nucleoside triphosphate diphosphatase: mazG.
- ITP <=> IDP. ATP + IDP <=> ADP + ITP (R00722, EC 2.7.4.6). Catalysed by nucleoside-diphosphate kinase: ndk.
- Ethanol <=> Acetaldehyde. Ethanol + NAD+ <=> Acetaldehyde + NADH + H+ (R00754, EC 1.1.1.1). Catalysed by alcohol dehydrogenase: LJ361_14090; S-(hydroxymethyl)glutathione dehydrogenase / alcohol dehydrogenase: LJ361_00745; alcohol dehydrogenase, propanol-preferring: adhP.
- D-Sorbitol <=> D-Fructose. D-Sorbitol + NAD+ <=> D-Fructose + NADH + H+ (R00875, EC 1.1.1.-). Catalysed by galactitol 2-dehydrogenase / sorbitol dehydrogenase: LJ361_14255.
- D-Ribose <=> D-Ribose 5-phosphate. ATP + D-Ribose <=> ADP + D-Ribose 5-phosphate (R01051, EC 2.7.1.15). Catalysed by ribokinase: rbsK (LJ361_11245).
- Acyl-[acyl-carrier protein] <=> trans-2,3-Dehydroacyl-[acyl-carrier protein]. Acyl-[acyl-carrier protein] + NADP+ <=> trans-2,3-Dehydroacyl-[acyl-carrier protein] + NADPH + H+ (R01404, EC 1.3.1.10). Catalysed by enoyl-[acyl-carrier protein] reductase I: fabI.
- D-Xylose <=> D-Xylulose (R01432, EC 5.3.1.5). Catalysed by xylose isomerase: xylA.
- Cob(I)alamin <=> Cobamide coenzyme. ATP + Cob(I)alamin <=> Triphosphate + Cobamide coenzyme (R01492, EC 2.5.1.17). Catalysed by cob(I)alamin adenosyltransferase: cobO.
- Deoxycytidine <=> dCMP. dCMP + H2O <=> Deoxycytidine + Orthophosphate (R01664, EC 3.1.3.5). Catalysed by 5'/3'-nucleotidase: surE.
- Pyridoxal <=> Pyridoxamine. Pyridoxamine + H2O + Oxygen <=> Pyridoxal + Ammonia + Hydrogen peroxide (R01710, EC 1.4.3.5). Catalysed by pyridoxamine 5'-phosphate oxidase: pdxH.
- Pyridoxal <=> Pyridoxine. Pyridoxine + Oxygen <=> Pyridoxal + Hydrogen peroxide (R01711, EC 1.4.3.5). Catalysed by pyridoxamine 5'-phosphate oxidase: pdxH.
- O-Acetyl-L-homoserine <=> L-Homoserine. Acetyl-CoA + L-Homoserine <=> CoA + O-Acetyl-L-homoserine (R01776, EC 2.3.1.31). Catalysed by homoserine O-succinyltransferase/O-acetyltransferase: metA.
- D-Glucosamine <=> D-Glucosamine 6-phosphate. ATP + D-Glucosamine <=> ADP + D-Glucosamine 6-phosphate (R01961, EC 2.7.1.8). Catalysed by glucosamine kinase: LJ361_06480.
- Imidazole-4-acetaldehyde <=> Imidazole-4-acetate. Imidazole-4-acetaldehyde + NAD+ + H2O <=> Imidazole-4-acetate + NADH + H+ (R04065, EC 1.2.1.3). Catalysed by aldehyde dehydrogenase (NAD+): LJ361_09420, LJ361_10530.
- Nicotinamide-beta-riboside <=> Nicotinamide D-ribonucleotide. Nicotinamide D-ribonucleotide + H2O <=> Nicotinamide-beta-riboside + Orthophosphate (R02323, EC 3.1.3.5). Catalysed by 5'/3'-nucleotidase: surE.
- Nicotinamide D-ribonucleotide <=> NAD+. NAD+ + H2O <=> AMP + Nicotinamide D-ribonucleotide (R00103, EC 3.6.1.22, 3.6.1.9). Catalysed by NAD+ diphosphatase: nudC; nucleoside triphosphate diphosphatase: mazG.
- L-Rhamnose <=> L-Rhamnulose (R02437, EC 5.3.1.14). Catalysed by L-rhamnose isomerase / sugar isomerase: rhaI (LJ361_06330).
- Deoxyuridine <=> dUMP. dUMP + H2O <=> Deoxyuridine + Orthophosphate (R02102, EC 3.1.3.5). Catalysed by 5'/3'-nucleotidase: surE.
- (R)-S-Lactoylglutathione <=> Methylglyoxal. (R)-S-Lactoylglutathione <=> Glutathione + Methylglyoxal (R02530, EC 4.4.1.5). Catalysed by lactoylglutathione lyase: LJ361_16785.
- beta-D-Fructose 6-phosphate <=> alpha-D-Glucose 6-phosphate. alpha-D-Glucose 6-phosphate <=> beta-D-Fructose 6-phosphate (R02740, EC 5.3.1.9). Catalysed by glucose-6-phosphate isomerase: pgi.
- 2-Deoxy-D-ribose 5-phosphate <=> D-Glyceraldehyde 3-phosphate. 2-Deoxy-D-ribose 5-phosphate <=> D-Glyceraldehyde 3-phosphate + Acetaldehyde (R01066, EC 4.1.2.4). Catalysed by deoxyribose-phosphate aldolase: deoC (LJ361_09415).
- 2-Deoxy-D-ribose 5-phosphate <=> Deoxyribose. 2-Deoxy-D-ribose 5-phosphate + ADP <=> Deoxyribose + ATP (R02750, EC 2.7.1.15, 2.7.1.229). Catalysed by ribokinase: rbsK; deoxyribokinase: rbsK (LJ361_09410).
- 3-Oxoacyl-[acyl-carrier protein] <=> (3R)-3-Hydroxyacyl-[acyl-carrier protein]. (3R)-3-Hydroxyacyl-[acyl-carrier protein] + NADP+ <=> 3-Oxoacyl-[acyl-carrier protein] + NADPH + H+ (R02767, EC 1.1.1.100). Catalysed by 3-oxoacyl-[acyl-carrier protein] reductase: LJ361_08910.
- (3R)-3-Hydroxyacyl-[acyl-carrier protein] <=> trans-2,3-Dehydroacyl-[acyl-carrier protein]. (3R)-3-Hydroxyacyl-[acyl-carrier protein] <=> trans-2,3-Dehydroacyl-[acyl-carrier protein] + H2O (R10208, EC 4.2.1.59). Catalysed by 3-hydroxyacyl-[acyl-carrier protein] dehydratase / trans-2-decenoyl-[acyl-carrier protein] isomerase: fabA; 3-hydroxyacyl-[acyl-carrier-protein] dehydratase: fabZ.
- UDP-N-acetylmuramoyl-L-alanine <=> UDP-N-acetylmuramoyl-L-alanyl-D-glutamate. ATP + UDP-N-acetylmuramoyl-L-alanine + D-Glutamate <=> ADP + Orthophosphate + UDP-N-acetylmuramoyl-L-alanyl-D-glutamate (R02783, EC 6.3.2.9). Catalysed by UDP-N-acetylmuramoylalanine--D-glutamate ligase: murD (LJ361_17595).
- UDPMurNAc(oyl-L-Ala-D-gamma-Glu-L-Lys-D-Ala-D-Ala) <=> MurAc(oyl-L-Ala-D-gamma-Glu-L-Lys-D-Ala-D-Ala)-diphospho-undecaprenol. UDPMurNAc(oyl-L-Ala-D-gamma-Glu-L-Lys-D-Ala-D-Ala) + di-trans,poly-cis-Undecaprenyl phosphate <=> UMP + MurAc(oyl-L-Ala-D-gamma-Glu-L-Lys-D-Ala-D-Ala)-diphospho-undecaprenol (R05629, EC 2.7.8.13). Catalysed by phospho-N-acetylmuramoyl-pentapeptide-transferase: mraY.
- MurAc(oyl-L-Ala-D-gamma-Glu-L-Lys-D-Ala-D-Ala)-diphospho-undecaprenol <=> Undecaprenyl-diphospho-N-acetylmuramoyl-(N-acetylglucosamine)-L-alanyl-gamma-D-glutamyl-L-lysyl-D-alanyl-D-alanine. MurAc(oyl-L-Ala-D-gamma-Glu-L-Lys-D-Ala-D-Ala)-diphospho-undecaprenol + UDP-N-acetyl-alpha-D-glucosamine <=> Undecaprenyl-diphospho-N-acetylmuramoyl-(N-acetylglucosamine)-L-alanyl-gamma-D-glutamyl-L-lysyl-D-alanyl-D-alanine + UDP (R05662, EC 2.4.1.227). Catalysed by UDP-N-acetylglucosamine--N-acetylmuramyl-(pentapeptide) pyrophosphoryl-undecaprenol N-acetylglucosamine transferase: murG.
- XTP <=> Xanthosine 5'-phosphate. XTP + H2O <=> Xanthosine 5'-phosphate + Diphosphate (R02720, EC 3.6.1.66). Catalysed by XTP/dITP diphosphohydrolase: rdgB.
- Pantetheine <=> Pantetheine 4'-phosphate. ATP + Pantetheine <=> ADP + Pantetheine 4'-phosphate (R02971, EC 2.7.1.33). Catalysed by type I pantothenate kinase: coaA.
- UDP-N-acetylmuramoyl-L-alanine <=> UDP-N-acetylmuramate. ATP + UDP-N-acetylmuramate + L-Alanine <=> ADP + Orthophosphate + UDP-N-acetylmuramoyl-L-alanine (R03193, EC 6.3.2.8). Catalysed by UDP-N-acetylmuramate--alanine ligase: murC (LJ361_17580).
- 4-Trimethylammoniobutanal <=> 4-Trimethylammoniobutanoate. 4-Trimethylammoniobutanal + NAD+ + H2O <=> 4-Trimethylammoniobutanoate + NADH + H+ (R03283, EC 1.2.1.3). Catalysed by aldehyde dehydrogenase (NAD+): LJ361_09420, LJ361_10530.
- 3-Carboxy-cis,cis-muconate <=> 3,4-Dihydroxybenzoate. 3,4-Dihydroxybenzoate + Oxygen <=> 3-Carboxy-cis,cis-muconate (R01631, EC 1.13.11.3). Catalysed by protocatechuate 3,4-dioxygenase, alpha subunit: pcaG (LJ361_14865); protocatechuate 3,4-dioxygenase, beta subunit: pcaH (LJ361_14870).
- 2-Carboxy-2,5-dihydro-5-oxofuran-2-acetate <=> 2-Oxo-2,3-dihydrofuran-5-acetate. 2-Carboxy-2,5-dihydro-5-oxofuran-2-acetate <=> 2-Oxo-2,3-dihydrofuran-5-acetate + CO2 (R03470, EC 4.1.1.44). Catalysed by 4-carboxymuconolactone decarboxylase: pcaC (LJ361_14880).
- 3'-AMP <=> Adenosine. 3'-AMP + H2O <=> Adenosine + Orthophosphate (R01562, EC 3.1.3.6). Catalysed by 5'/3'-nucleotidase: surE.
- 3'-UMP <=> Uridine. 3'-UMP + H2O <=> Uridine + Orthophosphate (R01877, EC 3.1.3.6). Catalysed by 5'/3'-nucleotidase: surE.
- Carbamate <=> Carbamoyl phosphate. ATP + Carbamate <=> ADP + Carbamoyl phosphate (R01395, EC 6.3.5.5). Catalysed by carbamoyl-phosphate synthase large subunit: carB; carbamoyl-phosphate synthase small subunit: carA.
- Hydrogen selenide <=> Selenophosphoric acid. ATP + Hydrogen selenide + H2O <=> AMP + Selenophosphoric acid + Orthophosphate (R03595, EC 2.7.9.3). Catalysed by selenide, water dikinase: selD (LJ361_09285).
- Selenophosphoric acid <=> L-Selenocysteinyl-tRNA(Sec). L-Seryl-tRNA(Sec) + Selenophosphoric acid <=> L-Selenocysteinyl-tRNA(Sec) + Orthophosphate (R08219, EC 2.9.1.1). Catalysed by L-seryl-tRNA(Ser) seleniumtransferase: selA (LJ361_09255).
- Phylloquinone <=> Phylloquinol. Phylloquinone + NADH + H+ <=> Phylloquinol + NAD+ (R03816, EC 1.6.5.2). Catalysed by NAD(P)H dehydrogenase (quinone): wrbA.
- Glutaminyl-tRNA <=> L-Glutamyl-tRNA(Gln). Glutaminyl-tRNA + L-Glutamate + Orthophosphate + ADP <=> L-Glutamyl-tRNA(Gln) + L-Glutamine + ATP + H2O (R03905, EC 6.3.5.7). Catalysed by aspartyl-tRNA(Asn)/glutamyl-tRNA(Gln) amidotransferase subunit B: gatB (LJ361_05295); aspartyl-tRNA(Asn)/glutamyl-tRNA(Gln) amidotransferase subunit C: gatC (LJ361_15150).
- 3'-CMP <=> Cytidine. 3'-CMP + H2O <=> Cytidine + Orthophosphate (R02370, EC 3.1.3.6). Catalysed by 5'/3'-nucleotidase: surE.
- 3-Hydroxyisovaleryl-CoA <=> 3-Methylcrotonyl-CoA. 3-Hydroxyisovaleryl-CoA <=> 3-Methylcrotonyl-CoA + H2O (R04137, EC 4.2.1.17). Catalysed by enoyl-CoA hydratase: LJ361_22970.
- (2S,3S)-3-Hydroxy-2-methylbutanoyl-CoA <=> 2-Methylbut-2-enoyl-CoA. (2S,3S)-3-Hydroxy-2-methylbutanoyl-CoA <=> 2-Methylbut-2-enoyl-CoA + H2O (R04204, EC 4.2.1.17). Catalysed by enoyl-CoA hydratase: LJ361_22970.
- 2-Methylbut-2-enoyl-CoA <=> (S)-2-Methylbutanoyl-CoA. (S)-2-Methylbutanoyl-CoA + Acceptor <=> 2-Methylbut-2-enoyl-CoA + Reduced acceptor (R03172, EC 1.3.8.7). Catalysed by acyl-CoA dehydrogenase: LJ361_18885.
- 5-Hydroxyindoleacetaldehyde <=> 5-Hydroxyindoleacetate. 5-Hydroxyindoleacetaldehyde + NAD+ + H2O <=> 5-Hydroxyindoleacetate + H+ + NADH (R04903, EC 1.2.1.3). Catalysed by aldehyde dehydrogenase (NAD+): LJ361_09420, LJ361_10530.
- Selenohomocysteine <=> L-Selenomethionine. Selenohomocysteine + 5-Methyltetrahydropteroyltri-L-glutamate <=> L-Selenomethionine + Tetrahydropteroyltri-L-glutamate (R09365, EC 2.1.1.13). Catalysed by 5-methyltetrahydrofolate--homocysteine methyltransferase: metH.
- L-Selenomethionine <=> Selenomethionyl-tRNA(Met). ATP + L-Selenomethionine + tRNA(Met) <=> AMP + Diphosphate + Selenomethionyl-tRNA(Met) (R04773, EC 6.1.1.10). Catalysed by methionyl-tRNA synthetase: metG (LJ361_16000).
- Guanosine 3'-phosphate <=> Guanosine. Guanosine 3'-phosphate + H2O <=> Guanosine + Orthophosphate (R02148, EC 3.1.3.6). Catalysed by 5'/3'-nucleotidase: surE.
- trans-3-Chloroacrylic acid <=> trans-3-Chloroallyl aldehyde. trans-3-Chloroallyl aldehyde + H2O <=> trans-3-Chloroacrylic acid + 2 H+ (R05237, EC 1.2.1.3). Catalysed by aldehyde dehydrogenase (NAD+): LJ361_09420, LJ361_10530.
- trans-3-Chloroallyl aldehyde <=> trans-3-Chloro-2-propene-1-ol. trans-3-Chloro-2-propene-1-ol + NAD+ <=> trans-3-Chloroallyl aldehyde + NADH + H+ (R05233, EC 1.1.1.1). Catalysed by alcohol dehydrogenase: LJ361_14090; S-(hydroxymethyl)glutathione dehydrogenase / alcohol dehydrogenase: LJ361_00745; alcohol dehydrogenase, propanol-preferring: adhP.
- cis-3-Chloroacrylic acid <=> cis-3-Chloroallyl aldehyde. cis-3-Chloroallyl aldehyde + H2O <=> cis-3-Chloroacrylic acid + 2 H+ (R05238, EC 1.2.1.3). Catalysed by aldehyde dehydrogenase (NAD+): LJ361_09420, LJ361_10530.
- cis-3-Chloroallyl aldehyde <=> cis-3-Chloro-2-propene-1-ol. cis-3-Chloro-2-propene-1-ol + NAD+ <=> cis-3-Chloroallyl aldehyde + NADH + H+ (R05234, EC 1.1.1.1). Catalysed by alcohol dehydrogenase: LJ361_14090; S-(hydroxymethyl)glutathione dehydrogenase / alcohol dehydrogenase: LJ361_00745; alcohol dehydrogenase, propanol-preferring: adhP.
- Chloroacetic acid <=> Chloroacetaldehyde. Chloroacetaldehyde + NAD+ + H2O <=> Chloroacetic acid + NADH + H+ (R05286, EC 1.2.1.3). Catalysed by aldehyde dehydrogenase (NAD+): LJ361_09420, LJ361_10530.
- cis-2-Chloro-4-carboxymethylenebut-2-en-1,4-olide <=> 2-Chloromaleylacetate. cis-2-Chloro-4-carboxymethylenebut-2-en-1,4-olide + H2O <=> 2-Chloromaleylacetate (R05511, EC 3.1.1.45). Catalysed by carboxymethylenebutenolidase: LJ361_07560.
- Cobalt-precorrin 3 <=> Cobalt-precorrin 4. Cobalt-precorrin 3 + S-Adenosyl-L-methionine <=> Cobalt-precorrin 4 + S-Adenosyl-L-homocysteine (R05809, EC 2.1.1.131). Catalysed by cobalt-precorrin 5A hydrolase / cobalt-factor III methyltransferase / precorrin-3B C17-methyltransferase: cobJ.
- D-Sorbitol <=> Sorbitol 6-phosphate. Protein N(pi)-phospho-L-histidine + D-Sorbitol <=> Protein histidine + Sorbitol 6-phosphate (R05820, EC 2.7.1.198). Catalysed by glucitol/sorbitol PTS system EIIA component: LJ361_12945; glucitol/sorbitol PTS system EIIB component: LJ361_12950.
- 4-Fluoromuconolactone <=> 2-Maleylacetate. 4-Fluoromuconolactone + H2O <=> 2-Maleylacetate + Hydrofluoric acid (R08121, EC 3.1.1.45). Catalysed by carboxymethylenebutenolidase: LJ361_07560.
- 1D-chiro-Inositol <=> 1-Keto-D-chiro-inositol. 1D-chiro-Inositol + NAD+ <=> 1-Keto-D-chiro-inositol + NADH + H+ (R09951, EC 1.1.1.369). Catalysed by myo-inositol 2-dehydrogenase / D-chiro-inositol 1-dehydrogenase: iolG.
- (S)-2-Aminobutanoate <=> 2-Oxobutanoate. (S)-2-Aminobutanoate + 2-Oxoglutarate <=> 2-Oxobutanoate + L-Glutamate (R10991, EC 2.6.1.42). Catalysed by branched-chain amino acid aminotransferase: LJ361_14645.
- gamma-L-Glutamyl-L-2-aminobutyrate <=> Ophthalmate. ATP + gamma-L-Glutamyl-L-2-aminobutyrate + Glycine <=> ADP + Orthophosphate + Ophthalmate (R10994, EC 6.3.2.3). Catalysed by glutathione synthase: gshB.
- Acyl-[acyl-carrier protein] <=> Acyl phosphate. Acyl-[acyl-carrier protein] + Orthophosphate <=> Acyl phosphate + Acyl-carrier protein (R12240, EC 2.3.1.274). Catalysed by phosphate acyltransferase: plsX (LJ361_04125).
- Acyl-[acyl-carrier protein] + Malonyl-[acyl-carrier protein] <=> 3-Oxoacyl-[acyl-carrier protein] + CO2 + Acyl-carrier protein (R02768, EC 2.3.1.179, 2.3.1.41). Catalysed by 3-oxoacyl-[acyl-carrier-protein] synthase I: fabB; 3-oxoacyl-[acyl-carrier-protein] synthase II: LJ361_04770.

## Other genes on the map
- ccoN (LJ361_02120): cytochrome c oxidase cbb3-type subunit I [K00404; EC 7.1.1.9]
- ccoO (LJ361_02115): cytochrome c oxidase cbb3-type subunit II [K00405]
- ccoP (LJ361_02105): cytochrome c oxidase cbb3-type subunit III [K00406]
- petA (LJ361_18195): ubiquinol-cytochrome c reductase iron-sulfur subunit [K00411; EC 7.1.1.8]
- cydX (LJ361_06490): cytochrome bd-I ubiquinol oxidase subunit X [K00424; EC 7.1.1.7]
- atpA (LJ361_21080): F-type H+/Na+-transporting ATPase subunit alpha [K02111; EC 7.1.2.2, 7.2.2.1]
- atpD (LJ361_21070): F-type H+/Na+-transporting ATPase subunit beta [K02112; EC 7.1.2.2, 7.2.2.1]
- LJ361_21085: F0F1 ATP synthase subunit delta [K02113]
- LJ361_21075: F0F1 ATP synthase subunit gamma [K02115]
- ctaD (LJ361_02680): cytochrome c oxidase subunit I [K02274; EC 7.1.1.9]
- coxB (LJ361_02675): cytochrome c oxidase subunit II [K02275; EC 7.1.1.9]
- cyoC (LJ361_00240): cytochrome o ubiquinol oxidase subunit III [K02299]
- LJ361_17615: penicillin-binding protein 2 [K03587; EC 3.4.16.4]
- mtgA (LJ361_20960): peptidoglycan glycosyltransferase [K03814; EC 2.4.99.28]
- LJ361_05365: penicillin-binding protein 1A [K05366; EC 2.4.99.28, 3.4.16.4]
- pbpC (LJ361_06965): penicillin-binding protein 1C [K05367; EC 2.4.99.28]
- LJ361_11515: 2-heptyl-3-hydroxy-4(1H)-quinolone synthase [K29171; EC 1.14.13.182]

## Modules complete in this genome
- Valine/isoleucine biosynthesis, pyruvate => valine / 2-oxobutanoate => isoleucine (M00019)
- Serine biosynthesis, glycerate-3P => serine (M00020)
- Cysteine biosynthesis, serine => cysteine (M00021)
- Shikimate pathway, phosphoenolpyruvate + erythrose-4P => chorismate (M00022)
- Tryptophan biosynthesis, chorismate => tryptophan (M00023)
- Histidine biosynthesis, PRPP => histidine (M00026)
- Ornithine biosynthesis, glutamate => ornithine (M00028)
- Pyrimidine degradation, uracil => beta-alanine, thymine => 3-aminoisobutanoate (M00046)
- De novo purine biosynthesis, PRPP + glutamine => IMP (M00048)
- Adenine ribonucleotide biosynthesis, IMP => ADP,ATP (M00049)
- Guanine ribonucleotide biosynthesis, IMP => GDP,GTP (M00050)
- Pyrimidine ribonucleotide biosynthesis, UMP => UDP/UTP,CDP/CTP (M00052)
- Cytochrome c oxidase, cbb3-type (M00156)
- Polyamine biosynthesis, arginine => ornithine => putrescine (M00134)
- Leucine degradation, leucine => acetoacetate + acetyl-CoA (M00036)
- NADH:quinone oxidoreductase, prokaryotes (M00144)
- Succinate dehydrogenase, prokaryotes (M00149)
- Citrate cycle, first carbon oxidation, oxaloacetate => 2-oxoglutarate (M00010)
- Citrate cycle, second carbon oxidation, 2-oxoglutarate => oxaloacetate (M00011)
- Glycolysis, core module involving three-carbon compounds (M00002)
- Gluconeogenesis, oxaloacetate => fructose-6P (M00003)
- Pentose phosphate pathway (Pentose phosphate cycle) (M00004)
- Pentose phosphate pathway, oxidative phase, glucose-6P => ribulose-5P (M00006)
- Pentose phosphate pathway, non-oxidative phase, fructose-6P => ribose-5P (M00007)
- Entner-Doudoroff pathway, glucose-6P => glyceraldehyde-3P + pyruvate (M00008)
- Proline biosynthesis, glutamate => proline (M00015)
- Coenzyme A biosynthesis, pantothenate => CoA (M00120)
- Biotin biosynthesis, pimeloyl-ACP/CoA => biotin (M00123)
- Assimilatory sulfate reduction, sulfate => H2S (M00176)
- Denitrification, nitrate => nitrogen (M00529)
- Cytochrome bc1 complex respiratory unit (M00151)
- Cytochrome c oxidase, prokaryotes (M00155)
- Galactonate degradation, De Ley-Doudoroff pathway, galactonate => glycerate-3P (M00552)
- Betaine biosynthesis, choline => betaine (M00555)
- Glycine cleavage system (M00621)
- Isoleucine biosynthesis, threonine => 2-oxobutanoate => isoleucine (M00570)
- F-type ATPase, prokaryotes and chloroplasts (M00157)
- Phosphate acetyltransferase-acetate kinase pathway, acetyl-CoA => acetate (M00579)
- Leucine biosynthesis, 2-oxoisovalerate => 2-oxoisocaproate (M00432)
- Fatty acid biosynthesis, elongation (M00083)
- Phosphatidylcholine (PC) biosynthesis, PE => PC (M00091)
- Phosphatidylethanolamine (PE) biosynthesis, PA => PS => PE (M00093)
- CAM (Crassulacean acid metabolism), light (M00169)
- Lipoic acid biosynthesis, plants and bacteria, octanoyl-ACP => dihydrolipoyl-E2/H (M00881)
- Pyrimidine deoxyribonucleotide biosynthesis, UDP => dTTP (M00938)
- Proline degradation, proline => glutamate (M00970)
- UDP-GlcNAc biosynthesis, prokaryotes, Fru-6P => UDP-GlcNAc (M00909)
- Ectoine degradation, ectoine => aspartate (M00919)
- UDP-MurNAc biosynthesis, Fru-6P => UDP-MurNAc (M00995)
- PreQ1 biosynthesis, GTP => 7-Aminomethyl-7-deazaguanine (M00988)
- UDP-Xyl/L-Ara biosynthesis, UDP-Glc => UDP-Xyl => UDP-L-Ala (M00997)
